One subsystem of Path2Models BMID000000142109, a genome-scale metabolic model of Bordetella pertussis (strain ATCC 9797 / DSM 5571 / NCTC 10739 / 18323): 1 reaction and 1 gene.
The model assigns no subsystems; reactions are grouped by the KEGG pathway of their KEGG reaction, so a group may be only a fragment of its pathway. Arrows are two-way because the pipeline did not curate directions.

1. delta2-isopentenyl-diphosphate:tRNA isopentenyltransferase, EC 2.5.1.75, 2.5.1.8
   Dimethylallyl diphosphate + polynucleotide ⇌ diphosphate(3-) + tRNA containing 6-isopentenyladenosine  (intracellular)
   Genes: BN118_0577

Subsystem: Zeatin biosynthesis